A KEGG organism pathway
Organism: Aethina tumida (small hive beetle) (Eukaryotes > Animals > Insects > Coleoptera) (part 1 of 9)
Projected from a reference pathway through KEGG orthologs, so not all of it need apply to this organism.

## Reaction sequence 1
1. Acetyl-[acyl-carrier protein] + Malonyl-[acyl-carrier protein] <=> Acetoacetyl-[acp]. Acetyl-[acyl-carrier protein] + Malonyl-[acyl-carrier protein] <=> Acetoacetyl-[acp] + CO2 + Acyl-carrier protein (R04355, EC 2.3.1.179, 2.3.1.85). Catalysed by fatty acid synthase, animal type: 109594991, FASN1 (109596773), 109597612, 109597613, 109606028, 109608696; 3-oxoacyl-[acyl-carrier-protein] synthase II: 109598654.
2. Acetoacetyl-[acp] <=> (3R)-3-Hydroxybutanoyl-[acyl-carrier protein]. (3R)-3-Hydroxybutanoyl-[acyl-carrier protein] + NADP+ <=> Acetoacetyl-[acp] + NADPH + H+ (R04533, EC 2.3.1.85). Catalysed by fatty acid synthase, animal type: 109594991, FASN1, 109597612, 109597613, 109606028, 109608696.
3. (3R)-3-Hydroxybutanoyl-[acyl-carrier protein] <=> But-2-enoyl-[acyl-carrier protein]. (3R)-3-Hydroxybutanoyl-[acyl-carrier protein] <=> But-2-enoyl-[acyl-carrier protein] + H2O (R04428, EC 2.3.1.85). Catalysed by fatty acid synthase, animal type: 109594991, FASN1, 109597612, 109597613, 109606028, 109608696.
4. But-2-enoyl-[acyl-carrier protein] <=> Butyryl-[acp]. Butyryl-[acp] + NADP+ <=> But-2-enoyl-[acyl-carrier protein] + NADPH + H+ (R04430, EC 2.3.1.85, 1.3.1.-). Catalysed by fatty acid synthase, animal type: 109594991, FASN1, 109597612, 109597613, 109606028, 109608696; mitochondrial enoyl-[acyl-carrier protein] reductase / trans-2-enoyl-CoA reductase: 109598215.
5. Butyryl-[acp] + Malonyl-[acyl-carrier protein] <=> 3-Oxohexanoyl-[acp]. Butyryl-[acp] + Malonyl-[acyl-carrier protein] <=> 3-Oxohexanoyl-[acp] + CO2 + Acyl-carrier protein (R04952, EC 2.3.1.179, 2.3.1.85). Catalysed by fatty acid synthase, animal type: 109594991, FASN1, 109597612, 109597613, 109606028, 109608696; 3-oxoacyl-[acyl-carrier-protein] synthase II: 109598654.
6. 3-Oxohexanoyl-[acp] <=> (3R)-3-Hydroxyhexanoyl-[acyl-carrier protein]. (3R)-3-Hydroxyhexanoyl-[acyl-carrier protein] + NADP+ <=> 3-Oxohexanoyl-[acp] + NADPH + H+ (R04953, EC 2.3.1.85). Catalysed by fatty acid synthase, animal type: 109594991, FASN1, 109597612, 109597613, 109606028, 109608696.
7. (3R)-3-Hydroxyhexanoyl-[acyl-carrier protein] <=> trans-Hex-2-enoyl-[acp]. (3R)-3-Hydroxyhexanoyl-[acyl-carrier protein] <=> trans-Hex-2-enoyl-[acp] + H2O (R04954, EC 2.3.1.85). Catalysed by fatty acid synthase, animal type: 109594991, FASN1, 109597612, 109597613, 109606028, 109608696.
8. trans-Hex-2-enoyl-[acp] <=> Hexanoyl-[acp]. Hexanoyl-[acp] + NADP+ <=> trans-Hex-2-enoyl-[acp] + NADPH + H+ (R04956, EC 2.3.1.85, 1.3.1.-). Catalysed by fatty acid synthase, animal type: 109594991, FASN1, 109597612, 109597613, 109606028, 109608696; mitochondrial enoyl-[acyl-carrier protein] reductase / trans-2-enoyl-CoA reductase: 109598215.
9. Hexanoyl-[acp] + Malonyl-[acyl-carrier protein] <=> 3-Oxooctanoyl-[acp]. Hexanoyl-[acp] + Malonyl-[acyl-carrier protein] <=> 3-Oxooctanoyl-[acp] + CO2 + Acyl-carrier protein (R04957, EC 2.3.1.179, 2.3.1.85). Catalysed by fatty acid synthase, animal type: 109594991, FASN1, 109597612, 109597613, 109606028, 109608696; 3-oxoacyl-[acyl-carrier-protein] synthase II: 109598654.
10. 3-Oxooctanoyl-[acp] <=> (3R)-3-Hydroxyoctanoyl-[acyl-carrier protein]. (3R)-3-Hydroxyoctanoyl-[acyl-carrier protein] + NADP+ <=> 3-Oxooctanoyl-[acp] + NADPH + H+ (R04536, EC 2.3.1.85). Catalysed by fatty acid synthase, animal type: 109594991, FASN1, 109597612, 109597613, 109606028, 109608696.
11. (3R)-3-Hydroxyoctanoyl-[acyl-carrier protein] <=> trans-Oct-2-enoyl-[acp]. (3R)-3-Hydroxyoctanoyl-[acyl-carrier protein] <=> trans-Oct-2-enoyl-[acp] + H2O (R04537, EC 2.3.1.85). Catalysed by fatty acid synthase, animal type: 109594991, FASN1, 109597612, 109597613, 109606028, 109608696.
12. trans-Oct-2-enoyl-[acp] <=> Octanoyl-[acp]. Octanoyl-[acp] + NADP+ <=> trans-Oct-2-enoyl-[acp] + NADPH + H+ (R04959, EC 2.3.1.85, 1.3.1.-). Catalysed by fatty acid synthase, animal type: 109594991, FASN1, 109597612, 109597613, 109606028, 109608696; mitochondrial enoyl-[acyl-carrier protein] reductase / trans-2-enoyl-CoA reductase: 109598215.
13. Octanoyl-[acp] + Malonyl-[acyl-carrier protein] <=> 3-Oxodecanoyl-[acp]. Octanoyl-[acp] + Malonyl-[acyl-carrier protein] <=> 3-Oxodecanoyl-[acp] + CO2 + Acyl-carrier protein (R04960, EC 2.3.1.179, 2.3.1.85). Catalysed by fatty acid synthase, animal type: 109594991, FASN1, 109597612, 109597613, 109606028, 109608696; 3-oxoacyl-[acyl-carrier-protein] synthase II: 109598654.
14. 3-Oxodecanoyl-[acp] <=> (3R)-3-Hydroxydecanoyl-[acyl-carrier protein]. (3R)-3-Hydroxydecanoyl-[acyl-carrier protein] + NADP+ <=> 3-Oxodecanoyl-[acp] + NADPH (R04534, EC 2.3.1.85). Catalysed by fatty acid synthase, animal type: 109594991, FASN1, 109597612, 109597613, 109606028, 109608696.
15. (3R)-3-Hydroxydecanoyl-[acyl-carrier protein] <=> trans-Dec-2-enoyl-[acp]. (3R)-3-Hydroxydecanoyl-[acyl-carrier protein] <=> trans-Dec-2-enoyl-[acp] + H2O (R04535, EC 2.3.1.85). Catalysed by fatty acid synthase, animal type: 109594991, FASN1, 109597612, 109597613, 109606028, 109608696.
16. trans-Dec-2-enoyl-[acp] <=> Decanoyl-[acp]. Decanoyl-[acp] + NADP+ <=> trans-Dec-2-enoyl-[acp] + NADPH + H+ (R04962, EC 2.3.1.85, 1.3.1.-). Catalysed by fatty acid synthase, animal type: 109594991, FASN1, 109597612, 109597613, 109606028, 109608696; mitochondrial enoyl-[acyl-carrier protein] reductase / trans-2-enoyl-CoA reductase: 109598215.
17. Decanoyl-[acp] + Malonyl-[acyl-carrier protein] <=> 3-Oxododecanoyl-[acp]. Decanoyl-[acp] + Malonyl-[acyl-carrier protein] <=> 3-Oxododecanoyl-[acp] + CO2 + Acyl-carrier protein (R04963, EC 2.3.1.179, 2.3.1.85). Catalysed by fatty acid synthase, animal type: 109594991, FASN1, 109597612, 109597613, 109606028, 109608696; 3-oxoacyl-[acyl-carrier-protein] synthase II: 109598654.
18. 3-Oxododecanoyl-[acp] <=> (3R)-3-Hydroxydodecanoyl-[acyl-carrier protein]. (3R)-3-Hydroxydodecanoyl-[acyl-carrier protein] + NADP+ <=> 3-Oxododecanoyl-[acp] + NADPH + H+ (R04964, EC 2.3.1.85). Catalysed by fatty acid synthase, animal type: 109594991, FASN1, 109597612, 109597613, 109606028, 109608696.
19. (3R)-3-Hydroxydodecanoyl-[acyl-carrier protein] <=> trans-Dodec-2-enoyl-[acp]. (3R)-3-Hydroxydodecanoyl-[acyl-carrier protein] <=> trans-Dodec-2-enoyl-[acp] + H2O (R04965, EC 2.3.1.85). Catalysed by fatty acid synthase, animal type: 109594991, FASN1, 109597612, 109597613, 109606028, 109608696.
20. trans-Dodec-2-enoyl-[acp] <=> Dodecanoyl-[acyl-carrier protein]. Dodecanoyl-[acyl-carrier protein] + NADP+ <=> trans-Dodec-2-enoyl-[acp] + NADPH + H+ (R04725, EC 2.3.1.85, 1.3.1.-). Catalysed by fatty acid synthase, animal type: 109594991, FASN1, 109597612, 109597613, 109606028, 109608696; mitochondrial enoyl-[acyl-carrier protein] reductase / trans-2-enoyl-CoA reductase: 109598215.
21. Dodecanoyl-[acyl-carrier protein] + Malonyl-[acyl-carrier protein] <=> 3-Oxotetradecanoyl-[acp]. Dodecanoyl-[acyl-carrier protein] + Malonyl-[acyl-carrier protein] <=> 3-Oxotetradecanoyl-[acp] + CO2 + Acyl-carrier protein (R04726, EC 2.3.1.179, 2.3.1.85). Catalysed by fatty acid synthase, animal type: 109594991, FASN1, 109597612, 109597613, 109606028, 109608696; 3-oxoacyl-[acyl-carrier-protein] synthase II: 109598654.
22. 3-Oxotetradecanoyl-[acp] <=> (3R)-3-Hydroxytetradecanoyl-[acyl-carrier protein]. (3R)-3-Hydroxytetradecanoyl-[acyl-carrier protein] + NADP+ <=> 3-Oxotetradecanoyl-[acp] + NADPH + H+ (R04566, EC 2.3.1.85). Catalysed by fatty acid synthase, animal type: 109594991, FASN1, 109597612, 109597613, 109606028, 109608696.
23. (3R)-3-Hydroxytetradecanoyl-[acyl-carrier protein] <=> trans-Tetradec-2-enoyl-[acp]. (3R)-3-Hydroxytetradecanoyl-[acyl-carrier protein] <=> trans-Tetradec-2-enoyl-[acp] + H2O (R04568, EC 2.3.1.85). Catalysed by fatty acid synthase, animal type: 109594991, FASN1, 109597612, 109597613, 109606028, 109608696.
24. trans-Tetradec-2-enoyl-[acp] <=> Tetradecanoyl-[acp]. Tetradecanoyl-[acp] + NADP+ <=> trans-Tetradec-2-enoyl-[acp] + NADPH + H+ (R04967, EC 2.3.1.85, 1.3.1.-). Catalysed by fatty acid synthase, animal type: 109594991, FASN1, 109597612, 109597613, 109606028, 109608696; mitochondrial enoyl-[acyl-carrier protein] reductase / trans-2-enoyl-CoA reductase: 109598215.
25. Tetradecanoyl-[acp] + Malonyl-[acyl-carrier protein] <=> 3-Oxohexadecanoyl-[acp]. Tetradecanoyl-[acp] + Malonyl-[acyl-carrier protein] <=> 3-Oxohexadecanoyl-[acp] + CO2 + Acyl-carrier protein (R04968, EC 2.3.1.179, 2.3.1.85). Catalysed by fatty acid synthase, animal type: 109594991, FASN1, 109597612, 109597613, 109606028, 109608696; 3-oxoacyl-[acyl-carrier-protein] synthase II: 109598654.
26. 3-Oxohexadecanoyl-[acp] <=> (3R)-3-Hydroxypalmitoyl-[acyl-carrier protein]. (3R)-3-Hydroxypalmitoyl-[acyl-carrier protein] + NADP+ <=> 3-Oxohexadecanoyl-[acp] + NADPH + H+ (R04543, EC 2.3.1.85). Catalysed by fatty acid synthase, animal type: 109594991, FASN1, 109597612, 109597613, 109606028, 109608696.
27. (3R)-3-Hydroxypalmitoyl-[acyl-carrier protein] <=> trans-Hexadec-2-enoyl-[acp]. (3R)-3-Hydroxypalmitoyl-[acyl-carrier protein] <=> trans-Hexadec-2-enoyl-[acp] + H2O (R04544, EC 2.3.1.85). Catalysed by fatty acid synthase, animal type: 109594991, FASN1, 109597612, 109597613, 109606028, 109608696.
28. trans-Hexadec-2-enoyl-[acp] <=> Hexadecanoyl-[acp]. Hexadecanoyl-[acp] + NADP+ <=> trans-Hexadec-2-enoyl-[acp] + NADPH + H+ (R04970, EC 2.3.1.85, 1.3.1.-). Catalysed by fatty acid synthase, animal type: 109594991, FASN1, 109597612, 109597613, 109606028, 109608696; mitochondrial enoyl-[acyl-carrier protein] reductase / trans-2-enoyl-CoA reductase: 109598215.

## Reaction sequence 2
1. Palmitoyl-CoA <=> trans-Hexadec-2-enoyl-CoA. Palmitoyl-CoA + FAD <=> trans-Hexadec-2-enoyl-CoA + FADH2 (R01279, EC 1.3.3.6, 1.3.8.7, 1.3.8.9). Catalysed by acyl-CoA oxidase: ACOX1 (109602610), 109602806, 109605086, 109605087; acyl-CoA dehydrogenase: 109595562, 109598856; very long chain acyl-CoA dehydrogenase: Acadvl (109601372).
2. trans-Hexadec-2-enoyl-CoA <=> (S)-3-Hydroxyhexadecanoyl-CoA. (S)-3-Hydroxyhexadecanoyl-CoA <=> trans-Hexadec-2-enoyl-CoA + H2O (R04738, EC 4.2.1.17). Catalysed by enoyl-CoA hydratase / long-chain 3-hydroxyacyl-CoA dehydrogenase: Mtpalpha (109603223).
3. (S)-3-Hydroxyhexadecanoyl-CoA <=> 3-Oxopalmitoyl-CoA. (S)-3-Hydroxyhexadecanoyl-CoA + NAD+ <=> 3-Oxopalmitoyl-CoA + NADH + H+ (R04737, EC 1.1.1.211, 1.1.1.35). Catalysed by 3-hydroxyacyl-CoA dehydrogenase: 109600322, 109608602; enoyl-CoA hydratase / long-chain 3-hydroxyacyl-CoA dehydrogenase: Mtpalpha.
4. 3-Oxopalmitoyl-CoA <=> Tetradecanoyl-CoA + Acetyl-CoA. Tetradecanoyl-CoA + Acetyl-CoA <=> CoA + 3-Oxopalmitoyl-CoA (R03991, EC 2.3.1.16). Catalysed by acetyl-CoA acyltransferase 2: yip2 (109599494); acetyl-CoA acyltransferase: Mtpbeta (109604716).
5. Tetradecanoyl-CoA <=> trans-Tetradec-2-enoyl-CoA. Tetradecanoyl-CoA + FAD <=> trans-Tetradec-2-enoyl-CoA + FADH2 (R03990, EC 1.3.3.6, 1.3.8.7, 1.3.8.9). Catalysed by acyl-CoA oxidase: ACOX1, 109602806, 109605086, 109605087; acyl-CoA dehydrogenase: 109595562, 109598856; very long chain acyl-CoA dehydrogenase: Acadvl.
6. trans-Tetradec-2-enoyl-CoA <=> (S)-3-Hydroxytetradecanoyl-CoA. (S)-3-Hydroxytetradecanoyl-CoA <=> trans-Tetradec-2-enoyl-CoA + H2O (R04740, EC 4.2.1.17). Catalysed by enoyl-CoA hydratase / long-chain 3-hydroxyacyl-CoA dehydrogenase: Mtpalpha.
7. (S)-3-Hydroxytetradecanoyl-CoA <=> 3-Oxotetradecanoyl-CoA. (S)-3-Hydroxytetradecanoyl-CoA + NAD+ <=> 3-Oxotetradecanoyl-CoA + NADH (R04739, EC 1.1.1.211, 1.1.1.35). Catalysed by 3-hydroxyacyl-CoA dehydrogenase: 109600322, 109608602; enoyl-CoA hydratase / long-chain 3-hydroxyacyl-CoA dehydrogenase: Mtpalpha.
8. 3-Oxotetradecanoyl-CoA <=> Lauroyl-CoA + Acetyl-CoA. Lauroyl-CoA + Acetyl-CoA <=> CoA + 3-Oxotetradecanoyl-CoA (R03858, EC 2.3.1.16). Catalysed by acetyl-CoA acyltransferase 2: yip2; acetyl-CoA acyltransferase: Mtpbeta.
9. Lauroyl-CoA <=> 2-trans-Dodecenoyl-CoA. Lauroyl-CoA + FAD <=> 2-trans-Dodecenoyl-CoA + FADH2 (R03857, EC 1.3.3.6, 1.3.8.7). Catalysed by acyl-CoA oxidase: ACOX1, 109602806, 109605086, 109605087; acyl-CoA dehydrogenase: 109595562, 109598856.
10. 2-trans-Dodecenoyl-CoA <=> (S)-3-Hydroxydodecanoyl-CoA. (S)-3-Hydroxydodecanoyl-CoA <=> 2-trans-Dodecenoyl-CoA + H2O (R04170, EC 4.2.1.17). Catalysed by enoyl-CoA hydratase / long-chain 3-hydroxyacyl-CoA dehydrogenase: Mtpalpha.
11. (S)-3-Hydroxydodecanoyl-CoA <=> 3-Oxododecanoyl-CoA. (S)-3-Hydroxydodecanoyl-CoA + NAD+ <=> 3-Oxododecanoyl-CoA + NADH + H+ (R04741, EC 1.1.1.211, 1.1.1.35). Catalysed by 3-hydroxyacyl-CoA dehydrogenase: 109600322, 109608602; enoyl-CoA hydratase / long-chain 3-hydroxyacyl-CoA dehydrogenase: Mtpalpha.
12. 3-Oxododecanoyl-CoA <=> Decanoyl-CoA + Acetyl-CoA. Decanoyl-CoA + Acetyl-CoA <=> CoA + 3-Oxododecanoyl-CoA (R04742, EC 2.3.1.16). Catalysed by acetyl-CoA acyltransferase 2: yip2; acetyl-CoA acyltransferase: Mtpbeta.
13. Decanoyl-CoA <=> trans-Dec-2-enoyl-CoA. Decanoyl-CoA + FAD <=> trans-Dec-2-enoyl-CoA + FADH2 (R04754, EC 1.3.3.6, 1.3.8.7). Catalysed by acyl-CoA oxidase: ACOX1, 109602806, 109605086, 109605087; acyl-CoA dehydrogenase: 109595562, 109598856.
14. trans-Dec-2-enoyl-CoA <=> (S)-Hydroxydecanoyl-CoA. (S)-Hydroxydecanoyl-CoA <=> trans-Dec-2-enoyl-CoA + H2O (R04744, EC 4.2.1.17). Catalysed by enoyl-CoA hydratase / long-chain 3-hydroxyacyl-CoA dehydrogenase: Mtpalpha.
15. (S)-Hydroxydecanoyl-CoA <=> 3-Oxodecanoyl-CoA. (S)-Hydroxydecanoyl-CoA + NAD+ <=> 3-Oxodecanoyl-CoA + NADH + H+ (R04743, EC 1.1.1.211, 1.1.1.35). Catalysed by 3-hydroxyacyl-CoA dehydrogenase: 109600322, 109608602; enoyl-CoA hydratase / long-chain 3-hydroxyacyl-CoA dehydrogenase: Mtpalpha.
16. 3-Oxodecanoyl-CoA <=> Octanoyl-CoA + Acetyl-CoA. Octanoyl-CoA + Acetyl-CoA <=> CoA + 3-Oxodecanoyl-CoA (R03778, EC 2.3.1.16). Catalysed by acetyl-CoA acyltransferase 2: yip2; acetyl-CoA acyltransferase: Mtpbeta.
17. Octanoyl-CoA <=> trans-Oct-2-enoyl-CoA. Octanoyl-CoA + FAD <=> trans-Oct-2-enoyl-CoA + FADH2 (R03777, EC 1.3.3.6, 1.3.8.7). Catalysed by acyl-CoA oxidase: ACOX1, 109602806, 109605086, 109605087; acyl-CoA dehydrogenase: 109595562, 109598856.
18. trans-Oct-2-enoyl-CoA <=> (S)-3-Hydroxyoctanoyl-CoA. (S)-3-Hydroxyoctanoyl-CoA <=> trans-Oct-2-enoyl-CoA + H2O (R04746, EC 4.2.1.17). Catalysed by enoyl-CoA hydratase / long-chain 3-hydroxyacyl-CoA dehydrogenase: Mtpalpha.
19. (S)-3-Hydroxyoctanoyl-CoA <=> 3-Oxooctanoyl-CoA. (S)-3-Hydroxyoctanoyl-CoA + NAD+ <=> 3-Oxooctanoyl-CoA + NADH + H+ (R04745, EC 1.1.1.211, 1.1.1.35). Catalysed by 3-hydroxyacyl-CoA dehydrogenase: 109600322, 109608602; enoyl-CoA hydratase / long-chain 3-hydroxyacyl-CoA dehydrogenase: Mtpalpha.
20. 3-Oxooctanoyl-CoA <=> Hexanoyl-CoA + Acetyl-CoA. Hexanoyl-CoA + Acetyl-CoA <=> CoA + 3-Oxooctanoyl-CoA (R04747, EC 2.3.1.16). Catalysed by acetyl-CoA acyltransferase 2: yip2; acetyl-CoA acyltransferase: Mtpbeta.
21. Hexanoyl-CoA <=> trans-Hex-2-enoyl-CoA. Hexanoyl-CoA + FAD <=> trans-Hex-2-enoyl-CoA + FADH2 (R04751, EC 1.3.3.6, 1.3.8.1, 1.3.8.5, 1.3.8.7). Catalysed by acyl-CoA oxidase: ACOX1, 109602806, 109605086, 109605087; butyryl-CoA dehydrogenase: 109597436, Arc42 (109606027); acyl-CoA dehydrogenase: 109595562, 109598856; short-chain 2-methylacyl-CoA dehydrogenase: 109595381.
22. trans-Hex-2-enoyl-CoA <=> (S)-Hydroxyhexanoyl-CoA. (S)-Hydroxyhexanoyl-CoA <=> trans-Hex-2-enoyl-CoA + H2O (R04749, EC 4.2.1.17). Catalysed by enoyl-CoA hydratase / long-chain 3-hydroxyacyl-CoA dehydrogenase: Mtpalpha.
23. (S)-Hydroxyhexanoyl-CoA <=> 3-Oxohexanoyl-CoA. (S)-Hydroxyhexanoyl-CoA + NAD+ <=> 3-Oxohexanoyl-CoA + NADH + H+ (R04748, EC 1.1.1.211, 1.1.1.35). Catalysed by 3-hydroxyacyl-CoA dehydrogenase: 109600322, 109608602; enoyl-CoA hydratase / long-chain 3-hydroxyacyl-CoA dehydrogenase: Mtpalpha.
24. 3-Oxohexanoyl-CoA <=> Butanoyl-CoA + Acetyl-CoA. Acetyl-CoA + Butanoyl-CoA <=> CoA + 3-Oxohexanoyl-CoA (R01177, EC 2.3.1.16, 2.3.1.9). Catalysed by acetyl-CoA C-acetyltransferase: Acat2 (109594892), Acat1 (109596666); acetyl-CoA acyltransferase 2: yip2; acetyl-CoA acyltransferase: Mtpbeta.
25. Butanoyl-CoA <=> Crotonoyl-CoA. Butanoyl-CoA + FAD <=> FADH2 + Crotonoyl-CoA (R01175, EC 1.3.3.6, 1.3.8.1, 1.3.8.7). Catalysed by acyl-CoA oxidase: ACOX1, 109602806, 109605086, 109605087; butyryl-CoA dehydrogenase: 109597436, Arc42; acyl-CoA dehydrogenase: 109595562, 109598856; short-chain 2-methylacyl-CoA dehydrogenase: 109595381.
26. Crotonoyl-CoA <=> (S)-3-Hydroxybutanoyl-CoA. (S)-3-Hydroxybutanoyl-CoA <=> Crotonoyl-CoA + H2O (R03026, EC 4.2.1.17). Catalysed by enoyl-CoA hydratase / long-chain 3-hydroxyacyl-CoA dehydrogenase: Mtpalpha.
27. (S)-3-Hydroxybutanoyl-CoA <=> Acetoacetyl-CoA. (S)-3-Hydroxybutanoyl-CoA + NAD+ <=> Acetoacetyl-CoA + NADH + H+ (R01975, EC 1.1.1.35). Catalysed by 3-hydroxyacyl-CoA dehydrogenase: 109600322, 109608602.
28. Acetoacetyl-CoA <=> Acetyl-CoA. 2 Acetyl-CoA <=> CoA + Acetoacetyl-CoA (R00238, EC 2.3.1.16, 2.3.1.9). Catalysed by acetyl-CoA C-acetyltransferase: Acat2, Acat1; acetyl-CoA acyltransferase 2: yip2; acetyl-CoA acyltransferase: Mtpbeta.

## Reaction sequence 3
1. Acyl-CoA + Acetyl-CoA => 3-Oxoacyl-CoA. Acyl-CoA + Acetyl-CoA <=> CoA + 3-Oxoacyl-CoA (R00391, EC 2.3.1.16). Catalysed by acetyl-CoA acyltransferase 2: yip2; acetyl-CoA acyltransferase: Mtpbeta.
2. 3-Oxoacyl-CoA => (3S)-3-Hydroxyacyl-CoA. (3S)-3-Hydroxyacyl-CoA + NAD+ <=> 3-Oxoacyl-CoA + NADH + H+ (R01778, EC 1.1.1.211, 1.1.1.35). Catalysed by 3-hydroxyacyl-CoA dehydrogenase: 109600322, 109608602; enoyl-CoA hydratase / long-chain 3-hydroxyacyl-CoA dehydrogenase: Mtpalpha.
3. (3S)-3-Hydroxyacyl-CoA => trans-2,3-Dehydroacyl-CoA. (3S)-3-Hydroxyacyl-CoA <=> trans-2,3-Dehydroacyl-CoA + H2O (R02685, EC 4.2.1.17). Catalysed by enoyl-CoA hydratase / long-chain 3-hydroxyacyl-CoA dehydrogenase: Mtpalpha.
4. trans-2,3-Dehydroacyl-CoA => Acyl-CoA. Acyl-CoA + NADP+ <=> trans-2,3-Dehydroacyl-CoA + NADPH + H+ (R07162, EC 1.3.1.38). Catalysed by mitochondrial enoyl-[acyl-carrier protein] reductase / trans-2-enoyl-CoA reductase: 109598215.
5. From the substrate of step 1: Butanoyl-CoA + Acetyl-CoA <=> 3-Oxohexanoyl-CoA. Reaction R01177 (Acat2, Acat1, yip2, Mtpbeta), as in step 24 of reaction sequence 2.
6. 3-Oxohexanoyl-CoA <=> (S)-Hydroxyhexanoyl-CoA. Reaction R04748 (109600322, 109608602, Mtpalpha), as in step 23 of reaction sequence 2.
7. (S)-Hydroxyhexanoyl-CoA <=> trans-Hex-2-enoyl-CoA. Reaction R04749 (Mtpalpha), as in step 22 of reaction sequence 2.
8. trans-Hex-2-enoyl-CoA <=> Hexanoyl-CoA. trans-Hex-2-enoyl-CoA + NADPH + H+ <=> Hexanoyl-CoA + NADP+ (R06985, EC 1.3.1.38). Catalysed by mitochondrial enoyl-[acyl-carrier protein] reductase / trans-2-enoyl-CoA reductase: 109598215.
9. Hexanoyl-CoA + Acetyl-CoA <=> 3-Oxooctanoyl-CoA. Reaction R04747 (yip2, Mtpbeta), as in step 20 of reaction sequence 2.
10. 3-Oxooctanoyl-CoA <=> (S)-3-Hydroxyoctanoyl-CoA. Reaction R04745 (109600322, 109608602, Mtpalpha), as in step 19 of reaction sequence 2.
11. (S)-3-Hydroxyoctanoyl-CoA <=> trans-Oct-2-enoyl-CoA. Reaction R04746 (Mtpalpha), as in step 18 of reaction sequence 2.
12. trans-Oct-2-enoyl-CoA <=> Octanoyl-CoA. Octanoyl-CoA + NADP+ <=> trans-Oct-2-enoyl-CoA + NADPH + H+ (R03776, EC 1.3.1.38). Catalysed by mitochondrial enoyl-[acyl-carrier protein] reductase / trans-2-enoyl-CoA reductase: 109598215.
13. Octanoyl-CoA + Acetyl-CoA <=> 3-Oxodecanoyl-CoA. Reaction R03778 (yip2, Mtpbeta), as in step 16 of reaction sequence 2.
14. 3-Oxodecanoyl-CoA <=> (S)-Hydroxydecanoyl-CoA. Reaction R04743 (109600322, 109608602, Mtpalpha), as in step 15 of reaction sequence 2.
15. (S)-Hydroxydecanoyl-CoA <=> trans-Dec-2-enoyl-CoA. Reaction R04744 (Mtpalpha), as in step 14 of reaction sequence 2.
16. trans-Dec-2-enoyl-CoA <=> Decanoyl-CoA. Decanoyl-CoA + NADP+ <=> trans-Dec-2-enoyl-CoA + NADPH + H+ (R04753, EC 1.3.1.38). Catalysed by mitochondrial enoyl-[acyl-carrier protein] reductase / trans-2-enoyl-CoA reductase: 109598215.
17. Decanoyl-CoA + Acetyl-CoA <=> 3-Oxododecanoyl-CoA. Reaction R04742 (yip2, Mtpbeta), as in step 12 of reaction sequence 2.
18. 3-Oxododecanoyl-CoA <=> (S)-3-Hydroxydodecanoyl-CoA. Reaction R04741 (109600322, 109608602, Mtpalpha), as in step 11 of reaction sequence 2.
19. (S)-3-Hydroxydodecanoyl-CoA <=> 2-trans-Dodecenoyl-CoA. Reaction R04170 (Mtpalpha), as in step 10 of reaction sequence 2.
20. 2-trans-Dodecenoyl-CoA <=> Lauroyl-CoA. Lauroyl-CoA + NADP+ <=> 2-trans-Dodecenoyl-CoA + NADPH + H+ (R03856, EC 1.3.1.38). Catalysed by mitochondrial enoyl-[acyl-carrier protein] reductase / trans-2-enoyl-CoA reductase: 109598215.
21. Lauroyl-CoA + Acetyl-CoA <=> 3-Oxotetradecanoyl-CoA. Reaction R03858 (yip2, Mtpbeta), as in step 8 of reaction sequence 2.
22. 3-Oxotetradecanoyl-CoA <=> (S)-3-Hydroxytetradecanoyl-CoA. Reaction R04739 (109600322, 109608602, Mtpalpha), as in step 7 of reaction sequence 2.
23. (S)-3-Hydroxytetradecanoyl-CoA <=> trans-Tetradec-2-enoyl-CoA. Reaction R04740 (Mtpalpha), as in step 6 of reaction sequence 2.
24. trans-Tetradec-2-enoyl-CoA <=> Tetradecanoyl-CoA. Tetradecanoyl-CoA + NADP+ <=> trans-Tetradec-2-enoyl-CoA + NADPH + H+ (R03989, EC 1.3.1.38). Catalysed by mitochondrial enoyl-[acyl-carrier protein] reductase / trans-2-enoyl-CoA reductase: 109598215.
25. Tetradecanoyl-CoA + Acetyl-CoA <=> 3-Oxopalmitoyl-CoA. Reaction R03991 (yip2, Mtpbeta), as in step 4 of reaction sequence 2.
26. 3-Oxopalmitoyl-CoA <=> (S)-3-Hydroxyhexadecanoyl-CoA. Reaction R04737 (109600322, 109608602, Mtpalpha), as in step 3 of reaction sequence 2.
27. (S)-3-Hydroxyhexadecanoyl-CoA <=> trans-Hexadec-2-enoyl-CoA. Reaction R04738 (Mtpalpha), as in step 2 of reaction sequence 2.
28. trans-Hexadec-2-enoyl-CoA <=> Palmitoyl-CoA. Palmitoyl-CoA + NADP+ <=> trans-Hexadec-2-enoyl-CoA + NADPH + H+ (R01278, EC 1.3.1.38). Catalysed by mitochondrial enoyl-[acyl-carrier protein] reductase / trans-2-enoyl-CoA reductase: 109598215.

## Reaction sequence 4
1. Acetyl-CoA + Oxaloacetate <=> Citrate. Citrate + CoA <=> Acetyl-CoA + H2O + Oxaloacetate (R00351, EC 2.3.3.1). Catalysed by citrate synthase: kdn (109601151), 109604847.
2. Citrate <=> Isocitrate. Citrate <=> cis-Aconitate + H2O (R01325, EC 4.2.1.3). Catalysed by aconitate hydratase: 109596974, 109600310. Then: Isocitrate <=> cis-Aconitate + H2O (R01900, EC 4.2.1.3). Catalysed by aconitate hydratase: 109596974, 109600310. Alternatively: Citrate <=> Isocitrate (R01324, EC 4.2.1.3). Catalysed by aconitate hydratase: 109596974, 109600310.
3. Isocitrate <=> 2-Oxoglutarate. Isocitrate + NADP+ <=> Oxalosuccinate + NADPH + H+ (R01899, EC 1.1.1.42). Catalysed by isocitrate dehydrogenase: 109601142, Idh (109603534). Then: Oxalosuccinate <=> 2-Oxoglutarate + CO2 (R00268, EC 1.1.1.42). Catalysed by isocitrate dehydrogenase: 109601142, Idh. Alternatively: Isocitrate + NADP+ <=> 2-Oxoglutarate + CO2 + NADPH + H+ (R00267, EC 1.1.1.42). Catalysed by isocitrate dehydrogenase: 109601142, Idh. Alternatively: Isocitrate + NAD+ <=> 2-Oxoglutarate + CO2 + NADH + H+ (R00709, EC 1.1.1.41). Catalysed by isocitrate dehydrogenase (NAD+): Idh3a (109600609), 109608364, Idh3b (109609597).
4. 2-Oxoglutarate + Enzyme N6-(lipoyl)lysine => [Dihydrolipoyllysine-residue succinyltransferase] S-succinyldihydrolipoyllysine. 2-Oxoglutarate + Thiamin diphosphate <=> 3-Carboxy-1-hydroxypropyl-ThPP + CO2 (R00621, EC 1.2.4.2). Catalysed by 2-oxoglutarate dehydrogenase E1 component: 109596405, Nc73EF (109602521). Then: 3-Carboxy-1-hydroxypropyl-ThPP + Enzyme N6-(lipoyl)lysine <=> [Dihydrolipoyllysine-residue succinyltransferase] S-succinyldihydrolipoyllysine + Thiamin diphosphate (R03316, EC 1.2.4.2). Catalysed by 2-oxoglutarate dehydrogenase E1 component: 109596405, Nc73EF. Alternatively: 2-Oxoglutarate + Enzyme N6-(lipoyl)lysine <=> [Dihydrolipoyllysine-residue succinyltransferase] S-succinyldihydrolipoyllysine + CO2 (R01700, EC 1.2.4.2). Catalysed by 2-oxoglutarate dehydrogenase E1 component: 109596405, Nc73EF.
5. [Dihydrolipoyllysine-residue succinyltransferase] S-succinyldihydrolipoyllysine => Succinyl-CoA + Enzyme N6-(dihydrolipoyl)lysine. Succinyl-CoA + Enzyme N6-(dihydrolipoyl)lysine <=> CoA + [Dihydrolipoyllysine-residue succinyltransferase] S-succinyldihydrolipoyllysine (R02570, EC 2.3.1.61). Catalysed by 2-oxoglutarate dehydrogenase E2 component (dihydrolipoamide succinyltransferase): 109594631, 109602374.
6. Enzyme N6-(dihydrolipoyl)lysine <=> Enzyme N6-(lipoyl)lysine. Enzyme N6-(dihydrolipoyl)lysine + NAD+ <=> Enzyme N6-(lipoyl)lysine + NADH + H+ (R07618, EC 1.8.1.4). Catalysed by dihydrolipoyl dehydrogenase: 109598649.
7. Succinyl-CoA <=> Succinate. GTP + Succinate + CoA <=> GDP + Orthophosphate + Succinyl-CoA (R00432, EC 6.2.1.4). Catalysed by succinyl-CoA synthetase alpha subunit: 109599715, 109600382; succinyl-CoA synthetase beta subunit: 109598426, ScsbetaA (109599748), ScsbetaG (109608804). Alternatively: ITP + Succinate + CoA <=> IDP + Orthophosphate + Succinyl-CoA (R00727, EC 6.2.1.4). Catalysed by succinyl-CoA synthetase alpha subunit: 109599715, 109600382; succinyl-CoA synthetase beta subunit: 109598426, ScsbetaA, ScsbetaG.
8. Succinate <=> Fumarate. Quinone + Succinate <=> Hydroquinone + Fumarate (R02164, EC 1.3.5.1). Catalysed by succinate dehydrogenase (ubiquinone) flavoprotein subunit: SdhA (109603165), 109607726; succinate dehydrogenase (ubiquinone) iron-sulfur subunit: 109601813, SdhB (109602799), 109603500, 109606018; succinate dehydrogenase (ubiquinone) cytochrome b560 subunit: 109594614, 109596621, 109596622; succinate dehydrogenase (ubiquinone) membrane anchor subunit: 109605332, SdhD (109609174).
9. Fumarate <=> (S)-Malate. (S)-Malate <=> Fumarate + H2O (R01082, EC 4.2.1.2). Catalysed by fumarate hydratase, class II: 109594137.
10. (S)-Malate <=> Oxaloacetate. (S)-Malate + NAD+ <=> Oxaloacetate + NADH + H+ (R00342, EC 1.1.1.37). Catalysed by malate dehydrogenase: Mdh1 (109606052); malate dehydrogenase: 109596759, 109599160, 109599161, 109599676, 109600830, Mdh2 (109602600).

## Reaction sequence 5
1. beta-D-Glucose 6-phosphate <=> D-Glucono-1,5-lactone 6-phosphate. beta-D-Glucose 6-phosphate + NADP+ <=> D-Glucono-1,5-lactone 6-phosphate + NADPH + H+ (R02736, EC 1.1.1.363, 1.1.1.49). Catalysed by glucose-6-phosphate 1-dehydrogenase: Zw (109608363). Alternatively: beta-D-Glucose 6-phosphate + NAD+ <=> D-Glucono-1,5-lactone 6-phosphate + NADH + H+ (R10907, EC 1.1.1.363). Catalysed by glucose-6-phosphate 1-dehydrogenase: Zw.
2. D-Glucono-1,5-lactone 6-phosphate <=> 6-Phospho-D-gluconate. D-Glucono-1,5-lactone 6-phosphate + H2O <=> 6-Phospho-D-gluconate (R02035, EC 3.1.1.31). Catalysed by 6-phosphogluconolactonase: 109601953.
3. 6-Phospho-D-gluconate <=> D-Ribulose 5-phosphate. 6-Phospho-D-gluconate + NADP+ <=> D-Ribulose 5-phosphate + CO2 + NADPH + H+ (R01528, EC 1.1.1.44). Catalysed by 6-phosphogluconate dehydrogenase: 109602520. Alternatively: 6-Phospho-D-gluconate + NAD+ <=> D-Ribulose 5-phosphate + CO2 + NADH + H+ (R10221, EC 1.1.1.343). Catalysed by 6-phosphogluconate dehydrogenase: 109602520.
4. D-Ribulose 5-phosphate <=> D-Xylulose 5-phosphate (R01529, EC 5.1.3.1). Catalysed by ribulose-phosphate 3-epimerase: Rpe (109598498).
5. From the product of step 3: D-Ribulose 5-phosphate <=> D-Ribose 5-phosphate. D-Ribose 5-phosphate <=> D-Ribulose 5-phosphate (R01056, EC 5.3.1.6). Catalysed by ribose 5-phosphate isomerase A: 109595427.
6. D-Ribose 5-phosphate + D-Xylulose 5-phosphate <=> Sedoheptulose 7-phosphate + D-Glyceraldehyde 3-phosphate. Sedoheptulose 7-phosphate + D-Glyceraldehyde 3-phosphate <=> D-Ribose 5-phosphate + D-Xylulose 5-phosphate (R01641, EC 2.2.1.1). Catalysed by transketolase: 109597293, 109604491.
7. Sedoheptulose 7-phosphate + D-Glyceraldehyde 3-phosphate <=> D-Erythrose 4-phosphate + D-Fructose 6-phosphate (R08575, EC 2.2.1.2). Catalysed by transaldolase: 109608559.
8. D-Erythrose 4-phosphate + D-Xylulose 5-phosphate <=> D-Fructose 6-phosphate + D-Glyceraldehyde 3-phosphate. D-Fructose 6-phosphate + D-Glyceraldehyde 3-phosphate <=> D-Erythrose 4-phosphate + D-Xylulose 5-phosphate (R01067, EC 2.2.1.1). Catalysed by transketolase: 109597293, 109604491.
9. D-Fructose 6-phosphate <=> alpha-D-Glucose 6-phosphate. alpha-D-Glucose 6-phosphate <=> D-Fructose 6-phosphate (R13199, EC 5.3.1.9). Catalysed by glucose-6-phosphate isomerase: 109602109, 109604298.
10. alpha-D-Glucose 6-phosphate <=> beta-D-Glucose 6-phosphate (R02739, EC 5.1.3.15, 5.3.1.9). Catalysed by glucose-6-phosphate 1-epimerase: 109601086; glucose-6-phosphate isomerase: 109602109, 109604298.

## Reaction sequence 6
1. 5-Phospho-alpha-D-ribose 1-diphosphate + L-Glutamine <=> 5-Phosphoribosylamine. 5-Phosphoribosylamine + Diphosphate + L-Glutamate <=> L-Glutamine + 5-Phospho-alpha-D-ribose 1-diphosphate + H2O (R01072, EC 2.4.2.14). Catalysed by amidophosphoribosyltransferase: 109598513, 109606991.
2. 5-Phosphoribosylamine <=> 5'-Phosphoribosylglycinamide. ATP + 5-Phosphoribosylamine + Glycine <=> ADP + Orthophosphate + 5'-Phosphoribosylglycinamide (R04144, EC 6.3.4.13). Catalysed by phosphoribosylamine--glycine ligase / phosphoribosylglycinamide formyltransferase / phosphoribosylformylglycinamidine cyclo-ligase: Gart (109608770).

Name of this pathway: Metabolic pathways - Aethina tumida (small hive beetle)
KEGG pathway atd01100
Class: Pathway map
